One subsystem of Francisella tularensis subsp. novicida U112 (ModelSEED/ProjectNotebooks), a genome-scale metabolic model of Francisella tularensis subsp. novicida U112: 47 reactions and 30 genes.
The model file names no subsystems; reactions are grouped by the subsystem or pathway that their identifiers have in BiGG, VMH, KEGG or MetaCyc, so a group may be only a fragment of its pathway.

reaction | equation | compartment | EC | gene rule | PMID
5-Phosphoribosylamine:pyrophosphate phosphoribosyltransferase | H2O + PRPP + L-Glutamine => 5-Phosphoribosylamine + PPi + L-Glutamate | cytosol | 2.4.2.14 | peg_1669 | -
5-Phospho-D-ribosylamine:glycine ligase (ADP-forming) | Glycine + 5-Phosphoribosylamine + ATP => H+ + GAR + Phosphate + ADP | cytosol | 6.3.4.13 | peg_420 | -
10-Formyltetrahydrofolate:5'-phosphoribosylglycinamide | 10-Formyltetrahydrofolate + GAR <=> N-Formyl-GAR + H+ + Tetrahydrofolate | cytosol | 2.1.2.2 | peg_421 | -
10-Formyltetrahydrofolate:5'-phosphoribosyl-5-amino-4- | 10-Formyltetrahydrofolate + AICAR <=> Tetrahydrofolate + FAICAR | cytosol | 2.1.2.3 | peg_175 | -
IMP 1,2-hydrolase (decyclizing) | H2O + IMP <=> FAICAR | cytosol | 2.1.2.3, 3.5.4.10 | peg_175 | -
5'-Phosphoribosylformylglycinamide:L-glutamine amido-ligase | H2O + N-Formyl-GAR + ATP + L-Glutamine => H+ + 5'-Phosphoribosylformylglycinamidine + Phosphate + L-Glutamate + ADP | cytosol | 6.3.5.3 | peg_1668 | -
2-(Formamido)-N1-(5-phosphoribosyl)acetamidine cyclo-ligase | 5'-Phosphoribosylformylglycinamidine + ATP <=> H+ + Phosphate + AIR + ADP | cytosol | 6.3.3.1 | peg_419 | -
Xanthosine:orthophosphate ribosyltransferase | H+ + Phosphate + Xanthosine <=> XAN + Ribose 1-phosphate | cytosol | 2.4.2.-, 2.4.2.1 | peg_660 | -
XMP:pyrophosphate phosphoribosyltransferase | PRPP + XAN => XMP + PPi | cytosol | 2.4.2.22, 2.4.2.8 | peg_177 | -
Xanthosine-5'-phosphate:L-glutamine amido-ligase (AMP-forming) | H2O + XMP + ATP + L-Glutamine => AMP + H+ + GMP + PPi + L-Glutamate | cytosol | 6.3.5.2 | peg_886 | -
ATP:(d)GMP phosphotransferase | GMP + ATP <=> GDP + ADP | cytosol | 2.7.4.8 | peg_683 | -
IMP:NAD+ oxidoreductase | H2O + IMP + NAD <=> H+ + NADH + XMP | cytosol | 1.1.1.205 | peg_652 | -
guanosine:orthophosphate ribosyltransferase | H+ + Guanosine + Phosphate <=> Guanine + Ribose 1-phosphate | cytosol | 2.4.2.1, 2.4.2.15 | peg_660 | -
GMP:pyrophosphate phosphoribosyltransferase | PRPP + Guanine => GMP + PPi | cytosol | 2.4.2.22, 2.4.2.7, 2.4.2.8 | peg_177 | -
Deoxyguanosine:orthophosphate ribosyltransferase | H+ + Deoxyguanosine + Phosphate <=> deoxyribose-1-phosphate + Guanine | cytosol | 2.4.2.1, 2.4.2.4 | peg_660 | -
Deoxyadenosine:orthophosphate ribosyltransferase | H+ + Deoxyadenosine + Phosphate <=> Adenine + deoxyribose-1-phosphate | cytosol | 2.4.2.1 | peg_660 | -
AMP:pyrophosphate phosphoribosyltransferase | PRPP + Adenine => AMP + PPi | cytosol | 2.4.2.7, 2.4.2.8 | peg_1603 | -
Adenosine:orthophosphate ribosyltransferase | H+ + Adenosine + Phosphate <=> Adenine + Ribose 1-phosphate | cytosol | 2.4.2.1 | peg_660 | -
inosine:orthophosphate ribosyltransferase | H+ + Inosine + Phosphate <=> HYXN + Ribose 1-phosphate | cytosol | 2.4.2.1, 2.4.2.15 | peg_660 | -
IMP:pyrophosphate phosphoribosyltransferase | PRPP + HYXN => IMP + PPi | cytosol | 2.4.2.8 | peg_177 | -
IMP:L-aspartate ligase (GDP-forming) | IMP + GTP + L-Aspartate => 2 H+ + Phosphate + Adenylosuccinate + GDP | cytosol | 6.3.4.4 | peg_176 | -
N6-(1,2-Dicarboxyethyl)AMP AMP-lyase | Adenylosuccinate <=> AMP + Fumarate | cytosol | 4.3.2.2 | peg_1663 | -
1-(5'-Phosphoribosyl)-5-amino-4-(N-succinocarboxamide)-imidazole | SAICAR <=> Fumarate + AICAR | cytosol | 4.3.2.2 | peg_1663 | -
Deoxyinosine:orthophosphate ribosyltransferase | H+ + Phosphate + Deoxyinosine <=> deoxyribose-1-phosphate + HYXN | cytosol | 2.4.2.1, 2.4.2.4 | peg_660 | -
ATP:GTP 3'-pyrophosphotransferase | GTP + ATP <=> AMP + Guanosine 5'-triphosphate,3'-diphosphate | cytosol | 2.7.6.5 | peg_1185 or peg_1488 | -
ATP:nucleoside-diphosphate phosphatransferase | IDP + ATP <=> ITP + ADP | cytosol | 2.7.4.6 | peg_274 | -
1-(5-Phospho-D-ribosyl)-5-amino-4-imidazolecarboxylate carboxy-lyase | H+ + 5'-Phosphoribosyl-4-carboxy-5-aminoimidazole => AIR + CO2 | cytosol | 4.1.1.21 | peg_422 and peg_423 | -
ADPribose ribophosphohydrolase | H2O + ADPribose => ribose-5-phosphate + AMP | cytosol | 3.6.1.-, 3.6.1.13, 3.6.1.21 | peg_477 | -
Deoxyadenosine aminohydrolase | H2O + H+ + Deoxyadenosine => NH3 + Deoxyinosine | cytosol | 3.5.4.4 | peg_687 | -
ATP:sulfate adenylyltransferase | H+ + Sulfate + ATP <=> APS + PPi | cytosol | 2.7.7.4 | peg_917 or peg_920 | -
ATP:adenylylsulfate 3'-phosphotransferase | APS + ATP <=> 3-phosphoadenylylsulfate + ADP | cytosol | 2.7.1.25 | peg_916 | -
Ribonucleotide reductase: GDP | trdrd + GDP => H2O + dGDP + trdox | cytosol | 1.17.4.1 | peg_971 and peg_973 | -
ATP:(d)GMP phosphotransferase | dGMP + ATP <=> dGDP + ADP | cytosol | 2.7.4.12, 2.7.4.8 | peg_683 | -
ATP:nucleoside-diphosphate phosphatransferase | dGDP + ATP <=> dGTP + ADP | cytosol | 2.7.4.6 | peg_274 | -
dGTP triphosphohydrolase | H2O + dGTP <=> H+ + Deoxyguanosine + Triphosphate | cytosol | 3.1.5.1 | peg_579 or peg_623 | -
Ribonucleotide reductase: ADP | trdrd + ADP => H2O + trdox + dADP | cytosol | 1.17.4.1 | peg_971 and peg_973 | -
ATP:nucleoside-diphosphate phosphatransferase | ATP + dADP <=> ADP + dATP | cytosol | 2.7.4.6 | peg_274 | -
ATP:AMP phosphotransferase | dAMP + ATP <=> dADP + ADP | cytosol | 2.7.4.11, 2.7.4.3 | peg_1129 | -
Adenosine aminohydrolase | H2O + H+ + Adenosine => Inosine + NH3 | cytosol | 3.5.4.4 | peg_687 | -
ATP:nucleoside-diphosphate phosphatransferase | ATP + GDP <=> GTP + ADP | cytosol | 2.7.4.6 | peg_274 | -
Guanosine-3',5'-bis(diphosphate) 3'-pyrophosphohydrolase | H2O + Guanosine 3',5'-bis(diphosphate) => GDP + PPi | cytosol | 3.1.7.2 | peg_1185 | -
1-(5-Phosphoribosyl)-5-amino-4-carboxyimidazole:L-aspartate ligase | 5'-Phosphoribosyl-4-carboxy-5-aminoimidazole + ATP + L-Aspartate => 2 H+ + Phosphate + SAICAR + ADP | cytosol | 6.3.2.6 | peg_420 | -
ATP phosphohydrolase (protein-secreting) | H2O + ATP => H+ + Phosphate + ADP | cytosol | 3.6.1.15, 3.6.1.3, 3.6.1.5 | none (spontaneous) | -
P1,P4-Bis(5'-nucleosyl)-tetraphosphate nucleotidebisphosphohydrolase | H2O + AppppA => 2 ADP | cytosol | 3.6.1.41 | peg_553 | -
ATP:AMP phosphotransferase | AMP + ATP <=> 2 ADP | cytosol | 2.7.4.3 | peg_1129 | -
rxn04457 | H+ + 5-Hydroxy-2-oxo-4-ureido-2,5-dihydro-1H-imidazole-5-carboxylate => (R)-Allantoin + CO2 | cytosol | - | none (spontaneous) | -
rxn04456 | H+ + 5-Hydroxy-2-oxo-4-ureido-2,5-dihydro-1H-imidazole-5-carboxylate => (S)(+)-Allantoin_C4H6N4O3 + CO2 | cytosol | 4.1.1.- | none (spontaneous) | -

Subsystem: Purine metabolism